Scerevisiae_iND750 (cnapy-org/metabolic-pathway-maps): Fructose and mannose metabolism
Organism: an organism or community that the file does not name
6 reactions.
The model file names no subsystems; reactions are grouped by the subsystem or pathway that their identifiers have in BiGG, VMH, KEGG or MetaCyc, so a group may be only a fragment of its pathway.

- D-Fructose 1-phosphate ⇌ Dihydroxyacetone phosphate + D-Glyceraldehyde in the cytosol. D-Fructose 1-phosphate D-glyceraldehyde-3-phosphate-lyase (EC 4.1.2.13), no gene assigned.
- D-Glucose + H+ + NADPH → NADP+ + D-Sorbitol in the cytosol. D-sorbitol reductase (EC 1.1.1.19, 1.1.1.2, 1.1.1.21), no gene assigned.
- NAD+ + D-Sorbitol → D-Fructose + H+ + NADH in the cytosol. D-sorbitol dehydrogenase (D-fructose producing) (EC 1.1.1.14, 1.1.1.15), no gene assigned.
- GTP + H+ + D-Mannose 1-phosphate → GDP-D-mannose + Diphosphate in the cytosol. mannose-1-phosphate guanylyltransferase (EC 2.7.7.13), no gene assigned.
- D-Fructose 2,6-bisphosphate + H2O → D-Fructose 6-phosphate + Phosphate in the cytosol. Fructose-2,6-bisphosphate 2-phosphatase (EC 3.1.3.46), no gene assigned.
- ATP + D-Fructose 6-phosphate → ADP + D-Fructose 2,6-bisphosphate + H+ in the cytosol. _6-phosphofructo-2-kinase (EC 2.7.1.105), no gene assigned.